Pathway: Quorum sensing - Alteromonas mediterranea U7
KEGG pathway amae02024
Organism: Alteromonas mediterranea U7 (Prokaryotes > Bacteria > other Gammaproteobacteria > Alteromonas)
The steps and any description are KEGG's general ones. This genome's genes are matched to them by orthology.
Class: Cellular Processes > Cellular community - prokaryotes

Interactions and regulation (reference wiring, genes placed by orthology):
- Key: -> activation, -| inhibition, => induced expression, =| repressed expression, --- binding, -+- dissociation, ..> indirect effect, -/- lost interaction, ... state change.
- I876_06435 [glrK] -> I876_06445 [glrR] (phosphorylation)
- I876_16640 [crp]/I876_12330 [crp] => I876_18155 [zur]

Genes:
- I876_18100: RNA-binding protein Hfq [K03666]
- I876_06895: anthranilate synthase component I [K01657; EC 4.1.3.27]
- I876_06890: glutamine amido-transferase [K01658; EC 4.1.3.27]
- I876_04700: rhamnosyltransferase [K12990; EC 2.4.1.-]
- I876_06385: phospho-2-dehydro-3-deoxyheptonate aldolase [K01626; EC 2.5.1.54]
- I876_06745: phospho-2-dehydro-3-deoxyheptonate aldolase [K01626; EC 2.5.1.54]
- I876_06435: two-component system sensor kinase [K07711; EC 2.7.13.3]
- I876_06445: two-component system response regulator [K07715]
- I876_17740: glutamate decarboxylase [K01580; EC 4.1.1.15]
- I876_15550: signal peptide prediction [K02055]
- I876_04150: extracellular ligand-binding receptor [K01999]
- I876_12350: acyl-CoA synthase [K01897; EC 6.2.1.3]
- I876_12590: acyl-CoA synthetase [K01897; EC 6.2.1.3]
- I876_03715: long-chain-fatty-acid--CoA ligase [K01897; EC 6.2.1.3]
- I876_11640: AMP-binding protein [K01897; EC 6.2.1.3]
- I876_16640: cAMP-binding protein - catabolite protein activator and regulatory subunit of cAMP-dependent protein kinase [K10914]
- I876_12330: cyclic nucleotide-binding protein [K10914]
- I876_18155: ferric uptake regulator family protein [K09823]
- I876_00825: GTP cyclohydrolase II [K01497; EC 3.5.4.25]
- I876_12960: Riboflavin biosynthesis protein RibD [K11752; EC 3.5.4.26, 1.1.1.193]
- I876_04210: NodT family RND efflux system outer membrane lipoprotein [K18139]
- I876_19595: inner membrane protein [K03217]
- I876_17295: cold-active serine alkaline protease [K14645; EC 3.4.21.-]
- I876_04120: bifunctional preprotein translocase subunit SecD/SecF [K12257]
- I876_17900: preprotein translocase subunit SecE [K03073]
- I876_09025: protein-export membrane protein secG [K03075]
- secY (I876_17230): preprotein translocase subunit SecY [K03076]
- yajC (I876_13475): preprotein translocase subunit YajC [K03210]
- I876_14655: preprotein translocase subunit SecA [K03070; EC 7.4.2.8]
- I876_17675: signal recognition particle GTPase [K03110]
- I876_02605: preprotein translocase subunit SecB [K03071]
- I876_06285: signal recognition particle protein [K03106; EC 3.6.5.4]
